Nicotinate and nicotinamide metabolism in Ligilactobacillus salivarius
Subsystem of Lactobacillus salivarius strain BCRC 14759 (Tjmoutinho/Lactobacillus), a genome-scale metabolic model of Ligilactobacillus salivarius. It holds 8 reactions and 7 genes.
The model file names no subsystems; reactions are grouped by the subsystem or pathway that their identifiers have in BiGG, VMH, KEGG or MetaCyc, so a group may be only a fragment of its pathway.

- H2O + Nicotinamide => NH3 + Niacin in the cytosol. Nicotinamide amidohydrolase (EC 3.5.1.19, 3.5.1.4), encoded by 1624__SBML_DOTqSBML_DOT__peg_._452.
- PPi + Nicotinate ribonucleotide <=> PRPP + Niacin in the cytosol. Nicotinate D-ribonucleotide:diphosphate phosphoribosyltransferase (EC 2.4.2.11), encoded by 1624__SBML_DOTqSBML_DOT__peg_._216.
- H+ + PRPP + Quinolinate => CO2 + PPi + Nicotinate ribonucleotide in the cytosol. Nicotinate-nucleotide:pyrophosphate phosphoribosyltransferase (carboxylating) (EC 2.4.2.19), encoded by 1624__SBML_DOTqSBML_DOT__peg_._264.
- ATP + Nicotinate ribonucleotide <=> PPi + Deamido-NAD in the cytosol. ATP:nicotinamide-nucleotide adenylyltransferase (EC 2.7.7.1, 2.7.7.18), encoded by 1624__SBML_DOTqSBML_DOT__peg_._1132 or 1624__SBML_DOTqSBML_DOT__peg_._1132.
- ATP + NH3 + Deamido-NAD => NAD + PPi + AMP + 2 H+ in the cytosol. deamido-NAD+:ammonia ligase (AMP-forming) (EC 6.3.1.5, 6.3.5.1), encoded by 1624__SBML_DOTqSBML_DOT__peg_._215.
- ATP + N-Ribosylnicotinamide <=> ADP + H+ + Nicotinamide ribonucleotide in the cytosol. ATP:N-ribosylnicotinamide 5'-phosphotransferase (EC 2.7.1.22), encoded by 1624__SBML_DOTqSBML_DOT__peg_._1203.
- ATP + Nicotinamide ribonucleotide <=> NAD + PPi in the cytosol. ATP:nicotinamide-nucleotide adenylyltransferase (EC 2.7.7.1, 2.7.7.18), encoded by 1624__SBML_DOTqSBML_DOT__peg_._1132.
- ATP + NAD <=> NADP + ADP + H+ in the cytosol. ATP:NAD+ 2'-phosphotransferase (EC 2.7.1.23), encoded by 1624__SBML_DOTqSBML_DOT__peg_._259.

Genes: 1624__SBML_DOTqSBML_DOT__peg_._264, 1624__SBML_DOTqSBML_DOT__peg_._452, 1624__SBML_DOTqSBML_DOT__peg_._1132, 1624__SBML_DOTqSBML_DOT__peg_._216, 1624__SBML_DOTqSBML_DOT__peg_._1203, 1624__SBML_DOTqSBML_DOT__peg_._259, 1624__SBML_DOTqSBML_DOT__peg_._215